One subsystem of D. longicatena H1 (complicatedZ/CGP), a genome-scale metabolic model of an organism or community that the file does not name: 15 reactions and 14 genes.
The model file names no subsystems; reactions are grouped by the subsystem or pathway that their identifiers have in BiGG, VMH, KEGG or MetaCyc, so a group may be only a fragment of its pathway.

- Acetyl-CoA + L-Serine => CoA + O-Acetyl-L-serine in the cytosol. acetyl-CoA:L-serine O-acetyltransferase (EC 2.3.1.30), encoded by AJKBPMOI_00843.
- H2S + O-Acetyl-L-serine => Acetate + L-Cysteine in the cytosol. O3-acetyl-L-serine:hydrogen-sulfide 2-amino-2-carboxyethyltransferase (EC 2.5.1.47, 2.5.1.65), encoded by AJKBPMOI_00340.
- L-Cysteine + O-Acetyl-L-homoserine <=> Acetate + H+ + Cystathionine in the cytosol. O-Acetyl-L-homoserine succinate-lyase (adding cysteine) (EC 2.5.1.48), encoded by AJKBPMOI_00344.
- L-Cysteine + O-Acetyl-L-homoserine <=> Acetate + H+ + (2R)-2-azaniumyl-4-{[(2R)-2-azaniumyl-2-carboxylatoethyl]sulfanyl}butanoate in the cytosol. RXN-721, encoded by AJKBPMOI_00344.
- L-Cysteine + O-Succinyl-L-homoserine <=> Succinate + H+ + (2R)-2-azaniumyl-4-{[(2R)-2-azaniumyl-2-carboxylatoethyl]sulfanyl}butanoate in the cytosol. O-Succinyl-L-homoserine succinate-lyase (adding cysteine) (EC 2.5.1.48, 4.2.99.9), encoded by AJKBPMOI_00012 or AJKBPMOI_00341 or AJKBPMOI_00344.
- 2-Oxoglutarate + L-Cysteine <=> L-Glutamate + Mercaptopyruvate in the cytosol. L-Cysteine:2-oxoglutarate aminotransferase (EC 2.6.1.1, 2.6.1.3), encoded by AJKBPMOI_00857 or AJKBPMOI_00754 or AJKBPMOI_02716.
- H2O + 5-Methylthioadenosine <=> Adenine + 5-Methylthio-D-ribose in the cytosol. Methylthioadenosine methylthioribohydrolase (EC 3.2.2.16, 3.2.2.9), encoded by (AJKBPMOI_02629 or AJKBPMOI_01911) and (AJKBPMOI_02629 or AJKBPMOI_01911).
- H2O + S-Adenosyl-homocysteine <=> Adenine + S-Ribosylhomocysteine in the cytosol. S-Adenosyl-L-homocysteine homocysteinylribohydrolase (EC 3.2.2.9), encoded by AJKBPMOI_02629 or AJKBPMOI_01911.
- H2S2O3 + O-Acetyl-L-homoserine + trdrd => Acetate + H+ + Sulfite + Homocysteine + trdox in the cytosol. O-acetyl-L-homoserine acetate-lyase (L-homocysteine forming), encoded by AJKBPMOI_00012 or AJKBPMOI_00341.
- Homocysteine + 5-Methyltetrahydrofolate <=> L-Methionine + Tetrahydrofolate in the cytosol. 5-Methyltetrahydrofolate:L-homocysteine S-methyltransferase (EC 2.1.1.13), encoded by AJKBPMOI_01048 or AJKBPMOI_01047.
- H2O + ATP + L-Methionine => Phosphate + PPi + S-Adenosyl-L-methionine + H+ in the cytosol. ATP:L-methionine S-adenosyltransferase (EC 2.5.1.6), encoded by AJKBPMOI_02748.
- H2S + O-Acetyl-L-homoserine => Acetate + Homocysteine in the cytosol. O-acetyl-L-homoserine:hydrogen sulfide S-(3-amino-3-carboxypropyl)transferase (EC 2.5.1.49, 4.2.99.10), encoded by AJKBPMOI_00012 or AJKBPMOI_00341.
- Succinyl-CoA + L-Homoserine => CoA + O-Succinyl-L-homoserine in the cytosol. Succinyl-CoA:L-homoserine O-succinyltransferase (EC 2.3.1.46), encoded by AJKBPMOI_00869.
- H2S + O-Succinyl-L-homoserine => Succinate + Homocysteine in the cytosol. O4-succinyl-L-homoserine:hydrogen sulfide S-(3-amino-3-carboxypropyl)transferase (EC 2.5.1.-, 2.5.1.48), encoded by AJKBPMOI_00012 or AJKBPMOI_00341 or AJKBPMOI_00344.
- H2O + O-Succinyl-L-homoserine => NH3 + Succinate + H+ + 2-Oxobutyrate in the cytosol. O-Succinyl-L-homoserine succinate-lyase (deaminating; 2-oxobutanoate-forming) (EC 2.5.1.48, 4.3.1.-), encoded by AJKBPMOI_00344.

Subsystem: Cysteine and methionine metabolism